CA (cumbof/muODE): L-tyrosine degradation II
Organism: an organism or community that the file does not name
12 reactions and 3 genes.

reaction | equation | compartment | EC | gene rule | PMID
methionine aminotransferase | L-Tyrosine + 4-methylthio 2-oxobutyrate <=> L-Methionine + p-hydroxyphenylpyruvate | cytosol | 2.6.1.1, 2.6.1.57, 2.6.1.5, 2.6.1.27 | AAVN02000003_1_179 or AAVN02000007_1_8 or AAVN02000009_1_78 | -
2-keto-4-methylthiobutyrate transamination | L-Glutamate + 4-methylthio 2-oxobutyrate <=> 2-Oxoglutarate + L-Methionine | cytosol | 2.6.1.1, 2.6.1.57, 2.6.1.27 | AAVN02000003_1_179 or AAVN02000007_1_8 or AAVN02000009_1_78 | -
L-Aspartate:2-oxoglutarate aminotransferase | 2-Oxoglutarate + L-Aspartate <=> L-Glutamate + Oxaloacetate | cytosol | 2.6.1.1, 2.6.1.57, 2.6.1.27 | AAVN02000003_1_179 or AAVN02000007_1_8 or AAVN02000009_1_78 | -
L-Tryptophan:2-oxoglutarate aminotransferase | 2-Oxoglutarate + L-Tryptophan <=> L-Glutamate + Indolepyruvate | cytosol | 2.6.1.1, 2.6.1.57, 2.6.1.27 | AAVN02000003_1_179 or AAVN02000007_1_8 or AAVN02000009_1_78 | -
L-Phenylalanine:2-oxoglutarate aminotransferase | 2-Oxoglutarate + L-Phenylalanine <=> L-Glutamate + Phenylpyruvate | cytosol | 2.6.1.1, 2.6.1.57, 2.6.1.27 | AAVN02000003_1_179 or AAVN02000007_1_8 or AAVN02000009_1_78 | -
L-Tyrosine:2-oxoglutarate aminotransferase | 2-Oxoglutarate + L-Tyrosine <=> L-Glutamate + p-hydroxyphenylpyruvate | cytosol | 2.6.1.1, 2.6.1.57, 2.6.1.27 | AAVN02000003_1_179 or AAVN02000007_1_8 or AAVN02000009_1_78 | -
L-Cysteine:2-oxoglutarate aminotransferase | 2-Oxoglutarate + L-Cysteine <=> L-Glutamate + Mercaptopyruvate | cytosol | 2.6.1.1, 2.6.1.57, 2.6.1.27 | AAVN02000003_1_179 or AAVN02000007_1_8 or AAVN02000009_1_78 | -
L-Cysteate:2-oxoglutarate aminotransferase | 2-Oxoglutarate + L-Cysteate <=> L-Glutamate + 3-Sulfopyruvate | cytosol | 2.6.1.1, 2.6.1.57, 2.6.1.27 | AAVN02000003_1_179 or AAVN02000007_1_8 or AAVN02000009_1_78 | -
3-Sulfino-L-alanine:2-oxoglutarate aminotransferase | 2-Oxoglutarate + 3-Sulfinoalanine <=> L-Glutamate + 3-Sulfinopyruvate | cytosol | 2.6.1.1, 2.6.1.57, 2.6.1.27 | AAVN02000003_1_179 or AAVN02000007_1_8 or AAVN02000009_1_78 | -
5-Hydroxy-L-tryptophan:2-oxoglutarate aminotransferase | 2-Oxoglutarate + 5-Hydroxy-L-tryptophan <=> L-Glutamate + 5-Hydroxyindolepyruvate | cytosol | 2.6.1.1, 2.6.1.57, 2.6.1.27 | AAVN02000003_1_179 or AAVN02000007_1_8 or AAVN02000009_1_78 | -
L-erythro-4-Hydroxyglutamate:2-oxoglutarate aminotransferase | 2-Oxoglutarate + (2S,4R)-2-amino-4-hydroxypentanedioate <=> L-Glutamate + (2R)-2-hydroxy-4-oxopentanedioate | cytosol | 2.6.1.1, 2.6.1.57, 2.6.1.27 | AAVN02000003_1_179 or AAVN02000007_1_8 or AAVN02000009_1_78 | -
L-arogenate:2-oxoglutarate aminotransferase | Oxaloacetate + Pretyrosine <=> L-Aspartate + Prephenate | cytosol | 2.6.1.1, 2.6.1.57, 2.6.1.27 | AAVN02000003_1_179 or AAVN02000007_1_8 or AAVN02000009_1_78 | -

Genes: AAVN02000003_1_179, AAVN02000007_1_8, AAVN02000009_1_78